One carbon pool by folate in Mesomycoplasma flocculare ATCC 27399
Subsystem of KBase model GCF_000815065.1, a genome-scale metabolic model of Mesomycoplasma flocculare ATCC 27399. It holds 3 reactions.
The model file names no subsystems; reactions are grouped by the subsystem or pathway that their identifiers have in BiGG, VMH, KEGG or MetaCyc, so a group may be only a fragment of its pathway.

- NADPH + H+ + Dihydrofolate -> NADP + Tetrahydrofolate in the cytosol. 5,6,7,8-Tetrahydrofolate:NADP+ oxidoreductase (EC 1.5.1.3), no gene assigned.
- NADPH + CO2 + H+ + Tetrahydrofolate -> H2O + NADP + 10-Formyltetrahydrofolate in the cytosol. 10-formyltetrahydrofolate:NADP+ oxidoreductase (EC 1.5.1.6), no gene assigned.
- NADPH + H+ + 5-10-Methylenetetrahydrofolate -> NADP + 5-Methyltetrahydrofolate in the cytosol. 5-methyltetrahydrofolate:NADP+ oxidoreductase (EC 1.5.1.20), no gene assigned.